# Porphyrin metabolism - Chryseobacterium sp. 6424
KEGG pathway chrz00860
Organism: Chryseobacterium sp. 6424 (Prokaryotes > Bacteria > Bacteroidota > Chryseobacterium)
Derived from the reference map by orthology, which does not show that the pathway is active here.
Class: Metabolism > Metabolism of cofactors and vitamins

Porphyrins are a group of chemical compounds with the backbone ring structure consisting of four linked pyrrole units. Metal complexes of porphyrins, as well as those of corrinoids with the one-carbon shorter ring structure, play important biological roles. They include iron-containing heme, magnesium-containing chlorophyll, nickel-containing coenzyme F430 and cobalt-containing cobamide (such as vitamin B12 coenzyme) as shown in this map.

Heme biosynthesis, plants and bacteria, glutamate => heme (module M00121, partly present):
1. L-Glutamate => L-Glutamyl-tRNA(Glu). Reaction R05578. No gene is listed for this step.
2. L-Glutamyl-tRNA(Glu) => (S)-4-Amino-5-oxopentanoate. L-Glutamyl-tRNA(Glu) + NADPH + H+ <=> (S)-4-Amino-5-oxopentanoate + tRNA(Glu) + NADP+ (R04109, EC 1.2.1.70). Catalysed by glutamyl-tRNA reductase: hemA (CO230_00460).
3. (S)-4-Amino-5-oxopentanoate => 5-Aminolevulinate. 5-Aminolevulinate <=> (S)-4-Amino-5-oxopentanoate (R02272, EC 5.4.3.8). Catalysed by glutamate-1-semialdehyde 2,1-aminomutase: hemL (CO230_02820).
4. 5-Aminolevulinate => Porphobilinogen. 2 5-Aminolevulinate <=> Porphobilinogen + 2 H2O (R00036, EC 4.2.1.24). Catalysed by porphobilinogen synthase: CO230_02615.
5. Porphobilinogen => Hydroxymethylbilane. 4 Porphobilinogen + H2O <=> Hydroxymethylbilane + 4 Ammonia (R00084, EC 2.5.1.61). Catalysed by hydroxymethylbilane synthase: CO230_00455.
6. Hydroxymethylbilane => Uroporphyrinogen III. Hydroxymethylbilane <=> Uroporphyrinogen III + H2O (R03165, EC 4.2.1.75). Catalysed by uroporphyrinogen-III synthase: CO230_00450, CO230_11245.
7. Uroporphyrinogen III => Coproporphyrinogen III. Uroporphyrinogen III <=> Coproporphyrinogen III + 4 CO2 (R03197, EC 4.1.1.37). Catalysed by uroporphyrinogen decarboxylase: hemE (CO230_00445).
8. Coproporphyrinogen III => Protoporphyrinogen IX. Coproporphyrinogen III + 2 S-Adenosyl-L-methionine <=> Protoporphyrinogen IX + 2 CO2 + 2 L-Methionine + 2 5'-Deoxyadenosine (R06895, EC 1.3.98.3). Catalysed by oxygen-independent coproporphyrinogen III oxidase: hemN (CO230_03930).
9. Protoporphyrinogen IX => Protoporphyrin. Protoporphyrinogen IX + 3 Acceptor <=> Protoporphyrin + 3 Reduced acceptor (R12605, EC 1.3.99.-). Catalysed by protoporphyrinogen IX oxidase: CO230_05475.
10. Protoporphyrin => Heme. Protoporphyrin + Fe2+ <=> Heme + 2 H+ (R00310, EC 4.98.1.1). Catalysed by protoporphyrin/coproporphyrin ferrochelatase: CO230_10150.

Further reactions:
Cob(II)yrinate a,c diamide => Adenosyl cobyrinate a,c diamide. 2 ATP + 2 Cob(II)yrinate a,c diamide + [Reduced NADPH---hemoprotein reductase] <=> 2 Triphosphate + 2 Adenosyl cobyrinate a,c diamide + [Oxidized NADPH---hemoprotein reductase] (R12184, EC 2.5.1.17). Catalysed by cob(I)alamin adenosyltransferase: CO230_10480.
Coproporphyrin III => Fe-coproporphyrin III. Fe-coproporphyrin III + 2 H+ <=> Coproporphyrin III + Fe2+ (R11329, EC 4.99.1.9). Catalysed by protoporphyrin/coproporphyrin ferrochelatase: CO230_10150.
Cob(I)yrinate a,c diamide => Adenosyl cobyrinate a,c diamide. Cob(I)yrinate a,c diamide + ATP <=> Adenosyl cobyrinate a,c diamide + Triphosphate (R05220, EC 2.5.1.17). Catalysed by cob(I)alamin adenosyltransferase: CO230_10480.
Uroporphyrinogen I => Coproporphyrinogen I. Uroporphyrinogen I <=> Coproporphyrinogen I + 4 CO2 (R04972, EC 4.1.1.37). Catalysed by uroporphyrinogen decarboxylase: hemE.
Cob(I)alamin => Cobamide coenzyme. ATP + Cob(I)alamin <=> Triphosphate + Cobamide coenzyme (R01492, EC 2.5.1.17). Catalysed by cob(I)alamin adenosyltransferase: CO230_10480.
Cobinamide => Adenosyl cobinamide. ATP + Cobinamide <=> Triphosphate + Adenosyl cobinamide (R07268, EC 2.5.1.17). Catalysed by cob(I)alamin adenosyltransferase: CO230_10480.
